Lysine biosynthesis in an organism or community that the file does not name
Subsystem of SRR9220540.asm1 (Gibbons-Lab/2021_microbiome_course_data), a genome-scale metabolic model of an organism or community that the file does not name. It holds 7 reactions and 6 genes.
The model file names no subsystems; reactions are grouped by the subsystem or pathway that their identifiers have in BiGG, VMH, KEGG or MetaCyc, so a group may be only a fragment of its pathway.

- 2,3-Dihydrodipicolinate + H+ + NADH => NAD+ + 2,3,4,5-Tetrahydrodipicolinate in the cytosol. Dihydrodipicolinate reductase (NADH) reversible (EC 1.3.1.26), encoded by k141_2274_80.
- Acetyl-CoA + H2O + 2,3,4,5-Tetrahydrodipicolinate <=> CoA + N-Acetyl-L-2-amino-6-oxopimelate in the cytosol. L-2,3,4,5-tetrahydrodipicolinate N2-acetyltransferase (EC 2.3.1.-, 2.3.1.89), encoded by k141_1059_13 or k141_519_5.
- L-Glutamate + N-Acetyl-L-2-amino-6-oxopimelate <=> 2-Oxoglutarate + N6-Acetyl-LL-2,6-diaminoheptanedioate in the cytosol. E N-acetyl-L,L-diaminopimelate aminotransferase (EC 2.6.1.-), encoded by k141_1584_22.
- Acetyl-CoA + 2-Oxoglutarate + H2O + 2 H+ <=> CoA + 2 Hydroxybutane 1 2 4 tricarboxylate C7H7O7 in the cytosol. AACT, encoded by k141_1226_6.
- 2 Hydroxybutane 1 2 4 tricarboxylate C7H7O7 <=> Homoisocitrate C7H7O7 in the cytosol. HCITI, no gene assigned.
- Homoisocitrate C7H7O7 + NAD+ <=> 2 Oxoadipate + CO2 + 3 H+ + NADH in the cytosol. HICITD, encoded by k141_1226_6.
- H2O + N6-Acetyl-LL-2,6-diaminoheptanedioate <=> LL-2,6-Diaminoheptanedioate + Acetate in the cytosol. N-acetyl-L,L-diaminopimelate deacetylase (EC 3.5.1.47), encoded by k141_1631_4.